Cardiolipin Biosynthesis CL(i-15:0/16:0/i-17:0/23:0) (PW237819)

Organism: Homo sapiens
Category: Metabolic

Description
Cardiolipin (CL) is an important component of the inner mitochondrial membrane where it constitutes about 20% of the total lipid composition. It is essential for the optimal function of numerous enzymes that are involved in mitochondrial energy metabolism (Wikipedia). Cardiolipin biosynthesis occurs mainly in the mitochondria, but there also exists an alternative synthesis route for CDP-diacylglycerol that takes place in the endoplasmic reticulum. This second route may supplement this pathway. All membrane-localized enzymes are coloured dark green in the image. First, dihydroxyacetone phosphate (or glycerone phosphate) from glycolysis is used by the cytosolic enzyme glycerol-3-phosphate dehydrogenase [NAD(+)] to synthesize sn-glycerol 3-phosphate. Second, the mitochondrial outer membrane enzyme glycerol-3-phosphate acyltransferase esterifies an acyl-group to the sn-1 position of sn-glycerol 3-phosphate to form 1-acyl-sn-glycerol 3-phosphate (lysophosphatidic acid or LPA). Third, the enzyme 1-acyl-sn-glycerol-3-phosphate acyltransferase converts LPA into phosphatidic acid (PA or 1,2-diacyl-sn-glycerol 3-phosphate) by esterifying an acyl-group to the sn-2 position of the glycerol backbone. PA is then transferred to the inner mitochondrial membrane to continue cardiolipin synthesis. Fourth, magnesium-dependent phosphatidate cytidylyltransferase catalyzes the conversion of PA into CDP-diacylglycerol. Fifth, CDP-diacylglycerol--glycerol-3-phosphate 3-phosphatidyltransferase synthesizes phosphatidylglycerophosphate (PGP). Sixth, phosphatidylglycerophosphatase and protein-tyrosine phosphatase dephosphorylates PGP to form phosphatidylglycerol (PG). Last, cardiolipin synthase catalyzes the synthesis of cardiolipin by transferring a phosphatidyl group from a second CDP-diacylglycerol to PG. It requires a divalent metal cation cofactor.

Reactions among these elements
1. Dihydroxyacetone phosphate + NADH => Glycerol 3-phosphate + NAD; catalyst: Glycerol-3-phosphate dehydrogenase [NAD(+)], cytoplasmic (GPD1)
2. Isopentadecanoyl-CoA + Glycerol 3-phosphate => Coenzyme A + LysoPA(i-15:0/0:0); catalyst: Glycerol-3-phosphate acyltransferase

Proteins
Glycerol-3-phosphate dehydrogenase [NAD(+)], cytoplasmic (GPD1, P21695); 1-Acyl-sn-glycerol-3-phosphate acyltransferase epsilon (AGPAT5, Q9NUQ2); Phosphatidate cytidylyltransferase 2 (CDS2, O95674); CDP-diacylglycerol--glycerol-3-phosphate 3-phosphatidyltransferase, mitochondrial (PGS1, Q32NB8); Phosphatidylglycerophosphatase and protein-tyrosine phosphatase 1 (PTPMT1, Q8WUK0); Cardiolipin synthase (CRLS1, Q9UJA2); Glycerol-3-phosphate acyltransferase

Genes in the diagram
GPAM

Metabolites
Coenzyme A; Cytidine monophosphate; Cytidine triphosphate; Dihydroxyacetone phosphate; Glycerol 3-phosphate; Hydrogen Ion; Isopentadecanoyl-CoA; LysoPA(i-15:0/0:0); NAD; NADH; PA(i-15:0/16:0); PG(16:0/16:0); Phosphate; Pyrophosphate; Water

References
PMID 16678169, PMID 21173190, PMID 22409430, PMID 18238778, PMID 16460752